Cardiolipin Biosynthesis CL(i-12:0/18:2(9Z,11Z)/a-25:0/i-14:0)[rac] (SMP0538268)

Organism: Bos taurus
Category: Metabolite Pathway / Metabolic
Propagated by homology from SMP0353603

Description:
Cardiolipin (CL) is an important component of the inner mitochondrial membrane where it constitutes about 20% of the total lipid composition. It is essential for the optimal function of numerous enzymes that are involved in mitochondrial energy metabolism (Wikipedia). Cardiolipin biosynthesis occurs mainly in the mitochondria, but there also exists an alternative synthesis route for CDP-diacylglycerol that takes place in the endoplasmic reticulum. This second route may supplement this pathway. All membrane-localized enzymes are coloured dark green in the image. First, dihydroxyacetone phosphate (or glycerone phosphate) from glycolysis is used by the cytosolic enzyme glycerol-3-phosphate dehydrogenase [NAD(+)] to synthesize sn-glycerol 3-phosphate. Second, the mitochondrial outer membrane enzyme glycerol-3-phosphate acyltransferase esterifies an acyl-group to the sn-1 position of sn-glycerol 3-phosphate to form 1-acyl-sn-glycerol 3-phosphate (lysophosphatidic acid or LPA). Third, the enzyme 1-acyl-sn-glycerol-3-phosphate acyltransferase converts LPA into phosphatidic acid (PA or 1,2-diacyl-sn-glycerol 3-phosphate) by esterifying an acyl-group to the sn-2 position of the glycerol backbone. PA is then transferred to the inner mitochondrial membrane to continue cardiolipin synthesis. Fourth, magnesium-dependent phosphatidate cytidylyltransferase catalyzes the conversion of PA into CDP-diacylglycerol. Fifth, CDP-diacylglycerol--glycerol-3-phosphate 3-phosphatidyltransferase synthesizes phosphatidylglycerophosphate (PGP). Sixth, phosphatidylglycerophosphatase and protein-tyrosine phosphatase dephosphorylates PGP to form phosphatidylglycerol (PG). Last, cardiolipin synthase catalyzes the synthesis of cardiolipin by transferring a phosphatidyl group from a second CDP-diacylglycerol to PG. It requires a divalent metal cation cofactor.

Reactions among these elements:
1. Dihydroxyacetone phosphate + NADH => Glycerol 3-phosphate + NAD; catalysed by Glycerol-3-phosphate dehydrogenase [NAD(+)], cytoplasmic (GPD1)
2. Isododecanoyl-CoA + Glycerol 3-phosphate => Coenzyme A + LysoPA(i-12:0/0:0); catalysed by Glycerol-3-phosphate acyltransferase
3. LysoPA(i-12:0/0:0) + (9Z,11Z)-Octadecadienoyl-CoA => PA(i-12:0/18:2(9Z,11Z)) + Coenzyme A; catalysed by 1-Acyl-sn-glycerol-3-phosphate acyltransferase epsilon
4. Cytidine triphosphate + PA(i-12:0/18:2(9Z,11Z)) => Pyrophosphate + CDP-DG(i-12:0/18:2(9Z,11Z)); catalysed by Phosphatidate cytidylyltransferase 2
5. CDP-DG(i-12:0/18:2(9Z,11Z)) + Glycerol 3-phosphate => PGP(i-12:0/18:2(9Z,11Z)) + Cytidine monophosphate; catalysed by CDP-diacylglycerol--glycerol-3-phosphate 3-phosphatidyltransferase, mitochondrial

Proteins:
Glycerol-3-phosphate dehydrogenase [NAD(+)], cytoplasmic (GPD1, Q5EA88); Glycerol-3-phosphate dehydrogenase [NAD(+)], cytoplasmic (GPD1, Q2HJE6); Phosphatidate cytidylyltransferase 2 (CDS2, A0JNC1); CDP-diacylglycerol--glycerol-3-phosphate 3-phosphatidyltransferase, mitochondrial (PGS1, Q2KJ28); Glycerol-3-phosphate acyltransferase; 1-Acyl-sn-glycerol-3-phosphate acyltransferase epsilon; Phosphatidylglycerophosphatase and protein-tyrosine phosphatase 1; Cardiolipin synthase

Genes in the diagram:
GPAM, AGPAT4, PTPMT1, CRLS1

Metabolites:
(9Z,11Z)-Octadecadienoyl-CoA; CDP-DG(a-25:0/i-14:0); CDP-DG(i-12:0/18:2(9Z,11Z)); Coenzyme A; Cytidine monophosphate; Cytidine triphosphate; Dihydroxyacetone phosphate; Glycerol 3-phosphate; Hydrogen Ion; Isododecanoyl-CoA; LysoPA(i-12:0/0:0); NAD; NADH; PA(i-12:0/18:2(9Z,11Z)); PG(16:0/16:0); PGP(i-12:0/18:2(9Z,11Z)); Phosphate; Pyrophosphate; Water

References:
PMID 16305752, PMID 16276094, PMID 19393038